AGORA2 Enterococcus faecium 2006 70 121: Thiamine metabolism
Organism: Enterococcus faecium 2006 70 121
9 reactions and 12 genes.

1. tRNA uracil 4-sulfurtransferase (THII)
   Adenylyl-[ThiS protein] + S-sulfanylcysteine-[IscS protein] + Nicotinamide adenine dinucleotide phosphate - reduced ⇌ AMP + HS-[IscS protein] + Nicotinamide adenine dinucleotide phosphate + Thiocarboxy-[ThiS protein]  (cytosol)
   Genes: 1157417.3.359_21.peg

2. thiazole phosphate synthesis (THZPSN)
   ATP + L-cysteine + 1-deoxy-D-xylulose 5-phosphate + L-tyrosine → 4-Hydroxy-benzyl alcohol + 4-Methyl-5-(2-phosphoethyl)-thiazole + L-alanine + AMP + Carbon dioxide + Water + proton + Diphosphate  (cytosol)
   Genes: unknown genes and (SE1_RS05570 or SE1_RS16705) and unknown gene

3. thiamine-phosphate diphosphorylase (TMPPP), EC 2.5.1.3
   2-Methyl-4-amino-5-hydroxymethylpyrimidine diphosphate + 4-Methyl-5-(2-phosphoethyl)-thiazole + proton → Diphosphate + Thiamin monophosphate  (cytosol)
   Genes: SE1_RS09890

4. Thiamine-phosphate diphosphorylase (TMPPP_1)
   2-Methyl-4-amino-5-hydroxymethylpyrimidine diphosphate + 4-Methyl-5-[2-(phosphonooxy)ethyl]-1,3-thiazole-2-carboxylate + 2 proton ⇌ Carbon dioxide + Diphosphate + Thiamin monophosphate  (cytosol)
   Genes: 1157417.3.1273_5.peg

5. Thiamin Pyrophosphokinase (Ec 2.7.6.2) (TMDPK)
   ATP + Thiamin → AMP + proton + Thiamine diphosphate  (cytosol)
   Genes: SE1_RS14540

6. thiaminase (TMN), EC 3.5.99.2
   Water + Thiamin → 4-Amino-5-hydroxymethyl-2-methylpyrimidine + 4-Methyl-5-(2-hydroxyethyl)-thiazole + proton  (cytosol)
   Genes: SE1_RS09895

7. hydroxymethylpyrimidine kinase (ATP) (HMPK1), EC 2.7.1.49
   4-Amino-5-hydroxymethyl-2-methylpyrimidine + ATP → 4-Amino-2-methyl-5-phosphomethylpyrimidine + ADP + proton  (cytosol)
   Genes: SE1_RS09785 or SE1_RS09880

8. phosphomethylpyrimidine kinase (PMPK), EC 2.7.4.7
   4-Amino-2-methyl-5-phosphomethylpyrimidine + ATP → 2-Methyl-4-amino-5-hydroxymethylpyrimidine diphosphate + ADP  (cytosol)
   Genes: 1157417.3.1251_18.peg or 1157417.3.1271_18.peg

9. hydroxyethylthiazole kinase (HETZK), EC 2.7.1.50
   4-Methyl-5-(2-hydroxyethyl)-thiazole + ATP → 4-Methyl-5-(2-phosphoethyl)-thiazole + ADP + proton  (cytosol)
   Genes: SE1_RS09885

Genes: SE1_RS09885, SE1_RS09785, SE1_RS09880, 1157417.3.1251_18.peg, 1157417.3.1271_18.peg, 1157417.3.359_21.peg, SE1_RS05570, SE1_RS16705, SE1_RS14540, SE1_RS09895, SE1_RS09890, 1157417.3.1273_5.peg